Lysine biosynthesis - Legionella pneumophila subsp. pneumophila Lorraine (serogroup 1)
KEGG pathway lpo00300
Organism: Legionella pneumophila subsp. pneumophila Lorraine (serogroup 1) (Prokaryotes > Bacteria > other Gammaproteobacteria > Legionella)
The steps and any description are KEGG's general ones. This genome's genes are matched to them by orthology.
Class: Metabolism > Amino acid metabolism

[Lysine biosynthesis, succinyl-DAP pathway, aspartate => lysine (module M00016, complete in this genome)]
Step 1: L-Aspartate => 4-Phospho-L-aspartate. ATP + L-Aspartate <=> ADP + 4-Phospho-L-aspartate (R00480, EC 2.7.2.4). Catalysed by bifunctional diaminopimelate decarboxylase / aspartate kinase: lysAC (LPO_1862).
Step 2: 4-Phospho-L-aspartate => L-Aspartate 4-semialdehyde. L-Aspartate 4-semialdehyde + Orthophosphate + NADP+ <=> 4-Phospho-L-aspartate + NADPH + H+ (R02291, EC 1.2.1.11). Catalysed by aspartate-semialdehyde dehydrogenase: asd (LPO_2373).
Step 3: L-Aspartate 4-semialdehyde => (2S,4S)-4-Hydroxy-2,3,4,5-tetrahydrodipicolinate. L-Aspartate 4-semialdehyde + Pyruvate <=> (2S,4S)-4-Hydroxy-2,3,4,5-tetrahydrodipicolinate + H2O (R10147, EC 4.3.3.7). Catalysed by 4-hydroxy-tetrahydrodipicolinate synthase: dapA (LPO_2390).
Step 4: (2S,4S)-4-Hydroxy-2,3,4,5-tetrahydrodipicolinate => 2,3,4,5-Tetrahydrodipicolinate. 2,3,4,5-Tetrahydrodipicolinate + NAD+ + H2O <=> (2S,4S)-4-Hydroxy-2,3,4,5-tetrahydrodipicolinate + NADH + H+ (R04198, EC 1.17.1.8). Catalysed by 4-hydroxy-tetrahydrodipicolinate reductase: dapB (LPO_0141). Alternatively: 2,3,4,5-Tetrahydrodipicolinate + NADP+ + H2O <=> (2S,4S)-4-Hydroxy-2,3,4,5-tetrahydrodipicolinate + NADPH + H+ (R04199, EC 1.17.1.8). Catalysed by 4-hydroxy-tetrahydrodipicolinate reductase: dapB.
Step 5: 2,3,4,5-Tetrahydrodipicolinate => N-Succinyl-2-L-amino-6-oxoheptanedioate. Succinyl-CoA + 2,3,4,5-Tetrahydrodipicolinate + H2O <=> CoA + N-Succinyl-2-L-amino-6-oxoheptanedioate (R04365, EC 2.3.1.117). Catalysed by 2,3,4,5-tetrahydropyridine-2,6-dicarboxylate N-succinyltransferase: dapD (LPO_0969).
Step 6: N-Succinyl-2-L-amino-6-oxoheptanedioate <=> N-Succinyl-LL-2,6-diaminoheptanedioate. N-Succinyl-LL-2,6-diaminoheptanedioate + 2-Oxoglutarate <=> N-Succinyl-2-L-amino-6-oxoheptanedioate + L-Glutamate (R04475, EC 2.6.1.17). Catalysed by acetylornithine/N-succinyldiaminopimelate aminotransferase: argD (LPO_3303).
Step 7: N-Succinyl-LL-2,6-diaminoheptanedioate => LL-2,6-Diaminoheptanedioate. N-Succinyl-LL-2,6-diaminoheptanedioate + H2O <=> Succinate + LL-2,6-Diaminoheptanedioate (R02734, EC 3.5.1.18). Catalysed by succinyl-diaminopimelate desuccinylase: dapE (LPO_0968).
Step 8: LL-2,6-Diaminoheptanedioate <=> meso-2,6-Diaminoheptanedioate (R02735, EC 5.1.1.7). Catalysed by diaminopimelate epimerase: dapF (LPO_0416).
Step 9: meso-2,6-Diaminoheptanedioate => L-Lysine. meso-2,6-Diaminoheptanedioate <=> L-Lysine + CO2 (R00451, EC 4.1.1.20). Catalysed by bifunctional diaminopimelate decarboxylase / aspartate kinase: lysAC.

[Further reactions]
* meso-2,6-Diaminoheptanedioate => UDP-N-acetylmuramoyl-L-alanyl-gamma-D-glutamyl-meso-2,6-diaminopimelate. ATP + UDP-N-acetylmuramoyl-L-alanyl-D-glutamate + meso-2,6-Diaminoheptanedioate <=> ADP + Orthophosphate + UDP-N-acetylmuramoyl-L-alanyl-gamma-D-glutamyl-meso-2,6-diaminopimelate (R02788, EC 6.3.2.13). Catalysed by UDP-N-acetylmuramoyl-L-alanyl-D-glutamate--2,6-diaminopimelate ligase: murE (LPO_1001).
* UDP-N-acetylmuramoyl-L-alanyl-gamma-D-glutamyl-meso-2,6-diaminopimelate => UDP-N-acetylmuramoyl-L-alanyl-D-glutamyl-6-carboxy-L-lysyl-D-alanyl-D-alanine. ATP + UDP-N-acetylmuramoyl-L-alanyl-gamma-D-glutamyl-meso-2,6-diaminopimelate + D-Alanyl-D-alanine <=> ADP + Orthophosphate + UDP-N-acetylmuramoyl-L-alanyl-D-glutamyl-6-carboxy-L-lysyl-D-alanyl-D-alanine (R04617, EC 6.3.2.10). Catalysed by UDP-N-acetylmuramoyl-tripeptide--D-alanyl-D-alanine ligase: murF (LPO_2894).

[Modules complete in this genome]
* Lysine biosynthesis, succinyl-DAP pathway, aspartate => lysine (M00016)
